AGORA2 Streptococcus mutans TCI 82: Inositol phosphate metabolism
Organism: Streptococcus mutans TCI 82
6 reactions and 6 genes.

- ATP + myo-inositol 1,3,4,6-tetrakisphosphate(8-) → ADP + H+ + myo-inositol 1,3,4,5,6-pentakisphosphate(10-) in the cytosol. ATP:1D-Myo-Inositol-1, 3, 4, 6-Tetrakisphosphate 5-Phosphotransferase (EC 2.7.1.140), encoded by K5E_RS0106715 or K5E_RS0100545 or lacC. Rhea 12720; KEGG R03478.
- H2O + myo-inositol hexakisphosphate(12-) ⇌ myo-inositol 1,3,4,5,6-pentakisphosphate(10-) + phosphate in the cytosol. myo-Inositol-hexakisphosphate 6-phosphohydrolase, encoded by K5E_RS0105755.
- H2O + 1D-myo-inositol 1-phosphate(2-) → myo-inositol + phosphate in the cytosol. Myo-Inositol 1-Phosphatase (EC 3.1.3.25), encoded by K5E_RS0105145. Rhea 27673; KEGG R01185; MetaNetX MNXR101570.
- H2O + 1D-myo-inositol 3-phosphate(2-) → myo-inositol + phosphate in the cytosol. Myo-Inositol 3-Phosphatase (EC 3.1.3.25), encoded by K5E_RS0105145. Rhea 30742; KEGG R01187; MetaNetX MNXR101574.
- H2O + 1D-myo-inositol 4-phosphate(2-) → myo-inositol + phosphate in the cytosol. Myo-Inositol 4-Phosphatase (EC 3.1.3.25), encoded by K5E_RS0105145. Rhea 30738; KEGG R01186; MetaNetX MNXR101579.
- ATP + 1-phosphatidyl-1D-myo-inositol 4-phosphate(3-) ⇌ ADP + H+ + phosphatidylinositol 4,5-bisphosphate in the cytosol. ATP:1-phosphatidyl-1D-myo-inositol-4-phosphate 5-phosphotransferase, encoded by WP_002261939.1.

Genes: K5E_RS0106715, K5E_RS0100545, lacC, K5E_RS0105145, K5E_RS0105755, WP_002261939.1